Glycerolipid metabolism in Chlamydia psittaci WS/RT/E30
Subsystem of Path2Models BMID000000142409, a genome-scale metabolic model of Chlamydia psittaci WS/RT/E30. It holds 2 reactions and 4 genes.
The model assigns no subsystems; reactions are grouped by the KEGG pathway of their KEGG reaction, so a group may be only a fragment of its pathway. Arrows are two-way because the pipeline did not curate directions.

- a 1,2-diacylglycerol-3-phosphate + CoA ⇌ 1-acyl-sn-glycerol 3-phosphate + acyl-CoA in the intracellular. acyl-CoA:1-acyl-sn-glycerol-3-phosphate 2-O-acyltransferase (EC 2.3.1.51), encoded by B601_0193 or B601_0902.
- CoA + 1-acyl-sn-glycerol 3-phosphate ⇌ acyl-CoA + sn-glycerol 3-phosphate(2-) in the intracellular. acyl-CoA:sn-glycerol-3-phosphate 1-O-acyltransferase (EC 2.3.1.15), encoded by B601_0864 or B601_0868.